One subsystem of XR_BF (itsamit/BovineGut), a genome-scale metabolic model of an organism or community that the file does not name: 65 reactions and 31 genes.
The model file names no subsystems; reactions are grouped by the subsystem or pathway that their identifiers have in BiGG, VMH, KEGG or MetaCyc, so a group may be only a fragment of its pathway.

reaction | equation | compartment | EC | gene rule | PMID
pheophorbide-a hydrolase (decarboxylating) | Pheophorbide a + H2O <-> Methanol + Pyropheophorbide a + CO2 | c0bf | 3.1.1.82 | fig|6666666.1032887.peg.2019 or fig|6666666.1032887.peg.1551 | -
L-threonine-O-3-phosphate carboxy-lyase | L-Threonine phosphate + H+ -> CO2 + (R)-1-Aminopropan-2-yl phosphate | c0bf | 4.1.1.81 | fig|6666666.1032887.peg.2006 | -
adenosylcobyric acid:(R)-1-aminopropan-2-yl phosphate ligase | (R)-1-Aminopropan-2-yl phosphate + Adenosylcobyric acid + ATP <-> Adenosyl cobinamide phosphate + ADP + Phosphate + H+ | c0bf | 6.3.1.10 | fig|6666666.1032887.peg.2007 | -
Adenosyl cobinamide kinase | Adenosyl cobinamide + ATP <-> ADP + H+ + Adenosyl cobinamide phosphate | c0bf | 2.7.1.156 | fig|6666666.1032887.peg.2009 or fig|6666666.1032887.peg.896 | -
Adenosyl cobinamide phosphate guanyltransferase | GTP + Adenosyl cobinamide phosphate <-> Adenosylcobinamide-GDP + PPi + H+ | c0bf | 2.7.7.62 | fig|6666666.1032887.peg.2009 | -
Adenosylcobalamin 5'-phosphate synthase | alpha-Ribazole + Adenosylcobinamide-GDP <-> Calomide + H+ + GMP | c0bf | 2.7.8.26 | fig|6666666.1032887.peg.3030 | -
rxn04413 | GTP + Adenosyl cobinamide <-> GDP + H+ + Adenosyl cobinamide phosphate | c0bf | 2.7.1.156 | fig|6666666.1032887.peg.2009 or fig|6666666.1032887.peg.896 | -
(S)-4-Amino-5-oxopentanoate 4,5-aminomutase | 5-Aminolevulinate <-> L-Glutamate1-semialdehyde | c0bf | 5.4.3.8 | fig|6666666.1032887.peg.3382 | -
adenosylcobyric acid synthase (glutamine-hydrolysing) | Adenosyl cobyrinate diamide + 4 H2O + 4 ATP + 4 L-Glutamine <-> 4 ADP + 4 Phosphate + 4 L-Glutamate + 4 H+ + Adenosylcobyric acid | c0bf | 6.3.5.10 | fig|6666666.1032887.peg.4138 | -
L-Glutamate:tRNA(Glu) ligase (AMP-forming) | tRNA-Glu + ATP + L-Glutamate -> L-Glutamyl-tRNA-Glu + PPi + AMP + H+ | c0bf | 6.1.1.17, 6.1.1.24 | fig|6666666.1032887.peg.1090 | -
adenosylcobyric acid:(R)-1-aminopropan-2-ol ligase (ADP-forming) | 1-Aminopropan-2-ol + ATP + Adenosylcobyric acid <-> ADP + Phosphate + H+ + Adenosyl cobinamide | c0bf | 6.3.1.10 | fig|6666666.1032887.peg.2007 | -
Nicotinate nucleotide dimethylbenzimidazole phospho D ribosyltransferase | Dimethylbenzimidazole + Nicotinate ribonucleotide <-> alpha-Ribazole 5'-phosphate + H+ + Niacin | c0bf | 2.4.2.21 | fig|6666666.1032887.peg.2010 | -
alpha-ribazole 5-phosphate phosphatase | H2O + alpha-Ribazole 5'-phosphate -> alpha-Ribazole + Phosphate | c0bf | 3.1.3.73 | unknown gene | -
protoheme ferro lyase protoporphyrin forming | Heme + 2 H+ <-> Fe2+ + Protoporphyrin | c0bf | 4.99.1.1 | unknown gene | -
Protoporphyrinogen-IX:oxygen oxidoreductase | 2 Protoporphyrin + 6 H2O <-> 2 ProtoporphyrinogenIX + 3 O2 | c0bf | 1.3.3.4 | unknown gene | -
Coproporphyrinogen:oxygen oxidoreductase(decarboxylating) | ProtoporphyrinogenIX + 2 CO2 + 2 H2O <-> O2 + 2 H+ + CoproporphyrinogenIII | c0bf | 1.3.3.3 | unknown gene | -
Uroporphyrinogen-III carboxy-lyase | CoproporphyrinogenIII + 4 CO2 <-> UroporphyrinogenIII + 4 H+ | c0bf | 4.1.1.37 | unknown gene | -
S-Adenosyl-L-methionine:uroporphyrin-III C-methyltransferase | UroporphyrinogenIII + 2 S-Adenosyl-L-methionine -> Precorrin 2 + 2 S-Adenosyl-homocysteine + H+ | c0bf | 2.1.1.107 | unknown gene | -
S-Adenosyl-L-methionine:uroporphyrin-III C-methyltransferase | Precorrin 2 + NAD -> NADH + 2 H+ + Sirohydrochlorin | c0bf | 1.3.1.76 | unknown gene | -
sirohydrochlorin cobalt-lyase | Co2+ + Sirohydrochlorin <-> Cobalt-precorrin 2 + 2 H+ | c0bf | 4.99.1.3 | fig|6666666.1032887.peg.2181 | -
S-Adenosyl-L-methionine:uroporphyrin-III C-methyltransferase | Sirohydrochlorin + Fe2+ -> Siroheme + 2 H+ | c0bf | 4.99.1.4 | unknown gene | -
Hydroxymethylbilane hydro-lyase(cyclizing) | Hydroxymethylbilane <-> H2O + UroporphyrinogenIII | c0bf | 4.2.1.75 | - | -
Fe(II):oxygen oxidoreductase | 4 fe3 + 2 H2O -> 4 H+ + O2 + 4 Fe2+ | c0bf | 1.16.3.1 | unknown gene | -
ATP:cobinamide Cobeta-adenosyltransferase | Cobinamide + H+ + ATP -> Triphosphate + Adenosyl cobinamide | c0bf | 2.5.1.17 | unknown gene | -
5-aminolevulinate hydro-lyase (adding 5-aminolevulinate and cyclizing; porphobilinogen-forming) | 2 5-Aminolevulinate -> 2 H2O + H+ + Porphobilinogen | c0bf | 4.2.1.24 | - | -
porphobilinogen:(4-[2-carboxyethyl]-3-[carboxymethyl]pyrrol-2-yl)methyltransferase (hydrolysing) | 4 Porphobilinogen + H2O -> 4 NH3 + Hydroxymethylbilane | c0bf | 2.5.1.61, 4.3.1.8 | - | -
pheophorbide-a hydrolase (decarboxylating) | Pheophorbide a + H2O <-> Methanol + Pyropheophorbide a + CO2 | c0pr | 3.1.1.82 | fig|6666666.670881.peg.1162 or fig|6666666.670881.peg.1547 or fig|6666666.670881.peg.1033 or fig|6666666.670881.peg.11 or fig|6666666.670881.peg.1677 | -
Uroporphyrinogen I carboxy-lyase | UroporphyrinogenI + 4 H+ <-> CoproporphyrinogenI + 4 CO2 | c0pr | 4.1.1.37 | fig|6666666.670881.peg.2668 | -
L-threonine-O-3-phosphate carboxy-lyase | L-Threonine phosphate + H+ -> CO2 + (R)-1-Aminopropan-2-yl phosphate | c0pr | 4.1.1.81 | fig|6666666.670881.peg.2629 | -
adenosylcobyric acid:(R)-1-aminopropan-2-yl phosphate ligase | (R)-1-Aminopropan-2-yl phosphate + Adenosylcobyric acid + ATP <-> Adenosyl cobinamide phosphate + ADP + Phosphate + H+ | c0pr | 6.3.1.10 | fig|6666666.670881.peg.1141 | -
Adenosyl cobinamide kinase | Adenosyl cobinamide + ATP <-> ADP + H+ + Adenosyl cobinamide phosphate | c0pr | 2.7.1.156 | fig|6666666.670881.peg.1153 or fig|6666666.670881.peg.425 | -
Adenosyl cobinamide phosphate guanyltransferase | GTP + Adenosyl cobinamide phosphate <-> Adenosylcobinamide-GDP + PPi + H+ | c0pr | 2.7.7.62 | fig|6666666.670881.peg.1153 | -
Adenosylcobalamin 5'-phosphate synthase | alpha-Ribazole + Adenosylcobinamide-GDP <-> Calomide + H+ + GMP | c0pr | 2.7.8.26 | fig|6666666.670881.peg.1152 | -
rxn04413 | GTP + Adenosyl cobinamide <-> GDP + H+ + Adenosyl cobinamide phosphate | c0pr | 2.7.1.156 | fig|6666666.670881.peg.1153 or fig|6666666.670881.peg.425 | -
Nicotinate nucleotide dimethylbenzimidazole phospho D ribosyltransferase | Dimethylbenzimidazole + Nicotinate ribonucleotide <-> alpha-Ribazole 5'-phosphate + H+ + Niacin | c0pr | 2.4.2.21 | fig|6666666.670881.peg.1154 | -
alpha-ribazole 5-phosphate phosphatase | alpha-Ribazole 5'-phosphate + H2O -> alpha-Ribazole + Phosphate | c0pr | 3.1.3.73 | unknown gene | -
Precorrin 8X 11,12-methylmutase | Precorrin 8 + 3 H+ <-> Hydrogenobyrinate | c0pr | 5.4.1.2, 5.4.99.61 | fig|6666666.670881.peg.1133 | -
ATP:cobinamide Cobeta-adenosyltransferase | Cobinamide + H+ + ATP <-> Adenosyl cobinamide + Triphosphate | c0pr | 2.5.1.17 | unknown gene | -
ATP:cob(I)yrinic acid-a,c-diamide Cobeta-adenosyltransferase | Cob(I)yrinate diamide + ATP <-> Triphosphate + Adenosyl cobyrinate diamide | c0pr | 2.5.1.17 | - | -
adenosylcobyric acid synthase (glutamine-hydrolysing) | Adenosyl cobyrinate diamide + 4 H2O + 4 ATP + 4 L-Glutamine <-> 4 ADP + 4 Phosphate + 4 L-Glutamate + 4 H+ + Adenosylcobyric acid | c0pr | 6.3.5.10 | fig|6666666.670881.peg.1142 | -
L-Glutamate:tRNA(Glu) ligase (AMP-forming) | tRNA-Glu + ATP + L-Glutamate -> L-Glutamyl-tRNA-Glu + PPi + AMP + H+ | c0pr | 6.1.1.17, 6.1.1.24 | fig|6666666.670881.peg.2278 | -
adenosylcobyric acid:(R)-1-aminopropan-2-ol ligase (ADP-forming) | 1-Aminopropan-2-ol + ATP + Adenosylcobyric acid <-> ADP + Phosphate + H+ + Adenosyl cobinamide | c0pr | 6.3.1.10 | fig|6666666.670881.peg.1141 | -
Fe(II):oxygen oxidoreductase | 4 fe3 + 2 H2O -> O2 + 4 Fe2+ + 4 H+ | c0pr | 1.16.3.1 | unknown gene | -
S-Adenosyl-L-methionine:uroporphyrin-III C-methyltransferase | Fe2+ + Sirohydrochlorin <-> Siroheme + 2 H+ | c0pr | 4.99.1.4 | unknown gene | -
protoheme ferro lyase protoporphyrin forming | Heme + 2 H+ <-> Fe2+ + Protoporphyrin | c0pr | 4.99.1.1 | unknown gene | -
Protoporphyrinogen-IX:oxygen oxidoreductase | 3 O2 + 2 ProtoporphyrinogenIX <-> 2 Protoporphyrin + 6 H2O | c0pr | 1.3.3.4 | fig|6666666.670881.peg.2909 | -
cobalt-precorrin-4 methyltransferase | Cobalt-precorrin 4 + S-Adenosyl-L-methionine <-> S-Adenosyl-homocysteine + H+ + Co-precorrin-5A | c0pr | 2.1.1.271 | - | -
S-Adenosyl-L-methionine:uroporphyrin-III C-methyltransferase | 2 S-Adenosyl-L-methionine + UroporphyrinogenIII <-> 2 S-Adenosyl-homocysteine + Precorrin 2 + H+ | c0pr | 2.1.1.107 | unknown gene | -
S-adenosyl-L-methionine:cobalt-precorrin-7 C5-methyltransferase | Cobalt-precorrin 7 + S-Adenosyl-L-methionine <-> S-Adenosyl-homocysteine + H+ + Cobalt-precorrin 8 | c0pr | 2.1.1.289 | - | -
S-adenosyl-L-methionine:cobalt-precorrin-6B C15-methyltransferase (C12-decarboxylating) | Cobalt-precorrin 6B + S-Adenosyl-L-methionine <-> S-Adenosyl-homocysteine + CO2 + Cobalt-precorrin 7 | c0pr | 2.1.1.196 | - | -
S-adenosyl-L-methionine:cobalt-precorrin-5B (C1)-methyltransferase | Cobalt-precorrin 5B + S-Adenosyl-L-methionine <-> S-Adenosyl-homocysteine + H+ + Cobalt-precorrin 6 | c0pr | 2.1.1.195 | - | -
S-adenosyl-L-methionine:cobalt-factor-II C20-methyltransferase | S-Adenosyl-L-methionine + Cobalt-precorrin 2 <-> S-Adenosyl-homocysteine + H+ + Cobalt-factor III | c0pr | 2.1.1.151 | - | -
cobalt-precorrin-6B:NAD+ oxidoreductase | Cobalt-precorrin 6 + NADH + 2 H+ <-> NAD + Cobalt-precorrin 6B | c0pr | 1.3.1.106 | - | -
precorrin-8X methylmutase | Cobalt-precorrin 8 <-> Cobyrinate + H+ | c0pr | 5.4.1.2, 5.4.99.60 | fig|6666666.670881.peg.1133 | -
cobyrinate:L-glutamine amido-ligase (ADP-forming) | 2 H2O + 2 ATP + 2 L-Glutamine + Cobyrinate -> 2 ADP + 2 Phosphate + 2 L-Glutamate + 2 H+ + Cob(II)yrinate diamide | c0pr | 6.3.5.11 | - | -
cob(II)yrinic acid-a,c-diamide:FMN oxidoreductase | 2 Cob(II)yrinate diamide + FMNH2 <-> 2 Cob(I)yrinate diamide + 2 H+ + FMN | c0pr | 1.16.8.1 | - | -
S-Adenosyl-L-methionine:uroporphyrin-III C-methyltransferase | Precorrin 2 + NAD <-> Sirohydrochlorin + NADH + 2 H+ | c0pr | 1.3.1.76 | unknown gene | -
sirohydrochlorin cobalt-lyase | Co2+ + Sirohydrochlorin <-> Cobalt-precorrin 2 + 2 H+ | c0pr | 4.99.1.3 | fig|6666666.670881.peg.1145 | -
cobalt-precorrin 5A acylhydrolase | Co-precorrin-5A + H2O <-> Acetaldehyde + Cobalt-precorrin 5B | c0pr | 3.7.1.12 | - | -
5-aminolevulinate hydro-lyase (adding 5-aminolevulinate and cyclizing; porphobilinogen-forming) | 2 5-Aminolevulinate -> 2 H2O + H+ + Porphobilinogen | c0pr | 4.2.1.24 | - | -
porphobilinogen:(4-[2-carboxyethyl]-3-[carboxymethyl]pyrrol-2-yl)methyltransferase (hydrolysing) | 4 Porphobilinogen + H2O -> 4 NH3 + Hydroxymethylbilane | c0pr | 2.5.1.61, 4.3.1.8 | - | -
Hydroxymethylbilane hydro-lyase(cyclizing) | Hydroxymethylbilane <-> UroporphyrinogenIII + H2O | c0pr | 4.2.1.75 | fig|6666666.670881.peg.2406 | -
Uroporphyrinogen-III carboxy-lyase | 4 H+ + UroporphyrinogenIII <-> 4 CO2 + CoproporphyrinogenIII | c0pr | 4.1.1.37 | fig|6666666.670881.peg.2668 | -
coproporphyrinogen III S adenosyl L methionine oxidoreductasedecarboxylating | CoproporphyrinogenIII + 2 S-Adenosyl-L-methionine <-> ProtoporphyrinogenIX + 2 5'-Deoxyadenosine + 2 CO2 + 2 L-Methionine | c0pr | 1.3.98.3, 1.3.99.22 | fig|6666666.670881.peg.2908 | -
Coproporphyrinogen:oxygen oxidoreductase(decarboxylating) | 2 H2O + ProtoporphyrinogenIX + 2 CO2 <-> CoproporphyrinogenIII + 2 H+ + O2 | c0pr | 1.3.3.3 | unknown gene | -

Genes: fig|6666666.1032887.peg.2019, fig|6666666.1032887.peg.1551, fig|6666666.1032887.peg.2007, fig|6666666.1032887.peg.1090, fig|6666666.1032887.peg.2006, fig|6666666.1032887.peg.2009, fig|6666666.1032887.peg.896, fig|6666666.1032887.peg.3382, fig|6666666.1032887.peg.4138, fig|6666666.1032887.peg.2181, fig|6666666.1032887.peg.3030, fig|6666666.1032887.peg.2010, fig|6666666.670881.peg.1162, fig|6666666.670881.peg.1547, fig|6666666.670881.peg.1033, fig|6666666.670881.peg.11, fig|6666666.670881.peg.1677, fig|6666666.670881.peg.2668, fig|6666666.670881.peg.1141, fig|6666666.670881.peg.2406, fig|6666666.670881.peg.2278, fig|6666666.670881.peg.2629, fig|6666666.670881.peg.1153, fig|6666666.670881.peg.425, fig|6666666.670881.peg.1142, fig|6666666.670881.peg.1133, fig|6666666.670881.peg.2908, fig|6666666.670881.peg.1145, fig|6666666.670881.peg.1152, fig|6666666.670881.peg.2909, fig|6666666.670881.peg.1154

Subsystem: Porphyrin and chlorophyll metabolism